Methionine and cysteine metabolism in Streptococcus mutans 2ST1
Subsystem of AGORA2 Streptococcus mutans 2ST1, a genome-scale metabolic model of Streptococcus mutans 2ST1, version 2.01. It holds 25 reactions and 31 genes.

- O-Acetyl-L-homoserine + Reduced thioredoxin + thiosulfate(2-) <-> Acetate + H+ + L-homocysteine + Sulfite + Oxidized thioredoxin in the cytosol. O-Acetyl-L-homoserine acetate-lyase (EC 2.5.1.49), encoded by SMU29_RS03545 or WP_002270219.1.
- O-Acetyl-L-serine + Reduced thioredoxin + thiosulfate(2-) <-> Acetate + L-cysteine + H+ + Sulfite + Oxidized thioredoxin in the cytosol. cysteine synthase (Thiosulfate) (EC 2.5.1.47), encoded by SMU29_RS08490.
- L-cysteine + H2O -> Hydrogen sulfide + Ammonium + Pyruvate in the cytosol. Cysteine Desulfhydrase (EC 4.4.1.1), encoded by SMU29_RS04790 or WP_032497620.1.
- O-Acetyl-L-homoserine + Hydrogen sulfide -> Acetate + H+ + L-homocysteine in the cytosol. O-acetylhomoserine (thiol)-lyase (EC 2.5.1.49), encoded by 857148.3.1203.peg.
- S-Adenosyl-L-homocysteine + H2O <-> Adenosine + L-homocysteine in the cytosol. Adenosylhomocysteinase (EC 3.3.1.1), encoded by I6L88_RS00675.
- L-homocysteine + L-serine -> L-cystathionine + H2O in the cytosol. Cystathionine Beta-Synthase (EC 4.2.1.22), encoded by 857148.3.200_5.peg.
- L-cystathionine + H2O -> L-homocysteine + Ammonium + Pyruvate in the cytosol. cystathionine b-lyase (EC 4.4.1.8), encoded by 857148.3.87_12.peg.
- S-Adenosyl-L-methionine + L-homocysteine -> S-Adenosyl-L-homocysteine + H+ + L-methionine in the cytosol. homocysteine S-methyltransferase (EC 2.1.1.10), encoded by 857148.3.1012.peg.
- 5 Methyltetrahydropteroyltri L glutamate + S-Adenosyl-L-homocysteine + H+ <-> S-Adenosyl-L-methionine + Tetrahydropteroyltri L glutamate in the cytosol. Methyltransferase (EC 2.1.1.-), encoded by SMU29_RS06725 or WP_002273268.1 or SMU29_RS04740.
- 3 S-Adenosyl-L-methionine <-> 3 5-Methylthioadenosine + 4 H+ + Nicotianamine in the cytosol. S-adenosyl-L-methionine:S-adenosyl-L-methionine 3-amino-3-carboxypropyltransferase, encoded by SMU29_RS08490.
- S-Adenosyl-L-homocysteine + H2O <-> Adenine + S-Ribosyl-L-homocysteine in the cytosol. S-adenosylhomocysteine nucleosidase reversible (EC 3.2.2.9), encoded by SMU29_RS02255 and SMU29_RS02255.
- S-Ribosyl-L-homocysteine -> 4,5-dihydroxy-2,3-pentanedione + L-homocysteine in the cytosol. S-ribosylhomocysteine cleavage enzyme (EC 4.4.1.21), encoded by SMU29_RS08395.
- L-homocysteine + S-Methyl-L-methionine -> H+ + 2 L-methionine in the cytosol. Homocysteine Methyltransferase (EC 2.1.1.10), encoded by SMU29_RS04490 or WP_002268768.1.
- ATP + H2O + L-methionine -> S-Adenosyl-L-methionine + phosphate + Diphosphate in the cytosol. Methionine Adenosyltransferase (EC 2.5.1.6), encoded by SMU29_RS04255.
- L-Methionine Sulfoxide + Reduced thioredoxin <-> H2O + L-methionine + Oxidized thioredoxin in the cytosol. L-methionine-S-oxide reductase, reversible (EC 1.8.4.13, 1.8.4.14), encoded by SMU29_RS07235.
- 5 Methyltetrahydropteroyltri L glutamate + L-homocysteine -> L-methionine + Tetrahydropteroyltri L glutamate in the cytosol. 5 methyltetrahydropteroyltriglutamate homocysteine S methyltransferase (EC 2.1.1.14), encoded by 857148.3.566_18.peg or 857148.3.962_18.peg.
- 3-Sulfolactate <-> H+ + Pyruvate + Sulfite in the cytosol. 3-sulfolactate bisulfite-lyase, encoded by SMU29_RS07310 or WP_002262786.1.
- L-cysteine + O-Succinyl-L-homoserine <-> L-cystathionine + H+ + Succinate in the cytosol. O-succinylhomoserine lyase reversible (EC 4.2.99.9), encoded by WP_002273608.1 or SMU29_RS09050.
- O-Acetyl-L-serine + Hydrogen sulfide -> Acetate + L-cysteine + H+ in the cytosol. cysteine synthase (EC 2.5.1.47), encoded by 857148.3.200_5.peg.
- O-Acetyl-L-homoserine + L-cysteine -> Acetate + L-cystathionine + H+ in the cytosol. O-Acetyl-L-homoserine succinate-lyase (adding cysteine) (EC 2.5.1.48), encoded by 857148.3.86.peg.
- Hydrogen sulfide + O-Succinyl-L-homoserine -> H+ + L-homocysteine + Succinate in the cytosol. O-succinylhomoserine lyase (H2S), irreversible (EC 4.2.99.9), encoded by SMU29_RS03545.
- L-homoserine + Succinyl-CoA -> CoA + O-Succinyl-L-homoserine in the cytosol. homoserine O-succinyltransferase (EC 2.3.1.46), encoded by 857148.3.942.peg.
- H2O + O-Succinyl-L-homoserine -> 2-Oxobutanoate + H+ + Ammonium + Succinate in the cytosol. O-succinylhomoserine lyase (elimination), encoded by WP_002273608.1 or SMU29_RS09050.
- 3-Mercaptolactate + NAD+ <-> H+ + 3-mercaptopyruvate + NADH in the cytosol. 3-Mercaptolactate:NAD+ Oxidoreductase (EC 1.1.1.27), encoded by I6L88_RS03870 or SMU29_RS03295.
- Acetyl-CoA + L-serine -> O-Acetyl-L-serine + CoA in the cytosol. Serine acetyltransferase (EC 2.3.1.30), encoded by 857148.3.1284_3.peg or 857148.3.1487_1.peg.